Galactose metabolism in Escherichia coli O10K5LH4 str ATCC 23506
Subsystem of AGORA2 Escherichia coli O10K5LH4 str ATCC 23506, a genome-scale metabolic model of Escherichia coli O10K5LH4 str ATCC 23506, version 2.01. It holds 13 reactions and 19 genes.

1. 2-dehydro-3-deoxy-6-phosphogalactonate aldolase, EC 4.1.2.21
   2-Dehydro-3-deoxy-D-galactonate 6-phosphate ⇌ Glyceraldehyde 3-phosphate + Pyruvate  (cytosol)
   Genes: ECK5_RS01375 or ECK5_RS09695

2. Tagatose-bisphosphate aldolase, EC 4.1.2.40
   D-Tagatose 1,6-biphosphate ⇌ Dihydroxyacetone phosphate + Glyceraldehyde 3-phosphate  (cytosol)
   Genes: ECK5_RS20180

3. galactose-6-phosphate isomerase, EC 5.3.1.26
   6-Phospho-D-galactose ⇌ D-Tagatose 6-phosphate  (cytosol)
   Genes: ECK5_RS07370 or WP_000151748.1

4. Galactitol-1-phosphate dehydrogenase, EC 1.1.1.251
   Galactitol 1-phosphate + Nicotinamide adenine dinucleotide ⇌ proton + Nicotinamide adenine dinucleotide - reduced + D-Tagatose 6-phosphate  (cytosol)
   Genes: (WP_001702348.1 or ECK5_RS18280) or (WP_001702348.1 or ECK5_RS18280)

5. galactonate dehydratase, EC 4.2.1.6
   D-Galactonate → 2-Dehydro-3-deoxy-D-galactonate + Water  (cytosol)
   Genes: ECK5_RS01380 or ECK5_RS01380

6. galactitol-1-phosphate:NAD+ oxidoreductase
   Galactitol 1-phosphate + Nicotinamide adenine dinucleotide ⇌ L-Tagatose 6-phosphate + Nicotinamide adenine dinucleotide - reduced  (cytosol)
   Genes: ECK5_RS18280 or WP_001702348.1

7. 3-Ketolactose galactohydrolase
   3-Ketolactose + Water ⇌ 3-Keto-beta-D-galactose + beta D-glucose  (cytosol)
   Genes: ECK5_RS22480 or WP_000177906.1

8. b-galactosidase, EC 3.2.1.23
   Water + Lactose → D-Galactose + D-glucose  (cytosol)
   Genes: (WP_000177906.1 or ECK5_RS22480) or (WP_000177906.1 or ECK5_RS22480)

9. Galactokinase, EC 2.7.1.6
   ATP + D-Galactose → ADP + D-galactopyranose 1-phosphate + proton  (cytosol)
   Genes: ECK5_RS15325 or WP_000053415.1

10. Galactose-1-Phosphate Uridylyltransferase, EC 2.7.7.10, 2.7.7.64
   D-galactopyranose 1-phosphate + proton + UTP ⇌ Diphosphate + UDP-D-galactose(2-)  (cytosol)
   Genes: ECK5_RS15320 or WP_001702470.1

11. UDPglucose 4-Epimerase, EC 5.1.3.2
   UDPglucose ⇌ UDP-D-galactose(2-)  (cytosol)
   Genes: WP_001265438.1 or ECK5_RS15315

12. UDPglucose-Hexose-1-Phosphate Uridylyltransferase, EC 2.7.7.12
   D-galactopyranose 1-phosphate + UDPglucose ⇌ D-Glucose 1-phosphate + UDP-D-galactose(2-)  (cytosol)

13. UTP-Glucose-1-Phosphate Uridylyltransferase, EC 2.7.7.9
   D-Glucose 1-phosphate + proton + UTP ⇌ Diphosphate + UDPglucose  (cytosol)
   Genes: WP_000718995.1 or ECK5_RS18070 or ECK5_RS08870